Prevotella_sp._TF2-5_[PrespTF25_FD]-draft (thh32/MiMiC2): cob(II)yrinate a,c-diamide biosynthesis II (late cobalt incorporation)
Organism: Prevotella sp.
6 reactions and 3 genes.

reaction | equation | compartment | EC | gene rule | PMID
rxn03512_c0: Precorrin 8X 11,12-methylmutase | 3 H+ + Precorrin 8 <-> Hydrogenobyrinate | cytosol | 5.4.99.61, 5.4.1.2 | scaffold00004_98170_99540 | -
rxn03513_c0: S-Adenosyl-L-methionine:precorrin-3B C17-methyltransferase | S-Adenosyl-L-methionine + Precorrin 3B <-> 2 H+ + S-Adenosyl-homocysteine + Precorrin 4 | cytosol | 2.1.1.131 | scaffold00004_98182_99528 | -
rxn03514_c0: S-adenosyl-L-methionine:precorrin-4 C11 methyltransferase | S-Adenosyl-L-methionine + Precorrin 4 <-> H+ + S-Adenosyl-homocysteine + Precorrin 5 | cytosol | 2.1.1.133 | scaffold00004_101862_102599 | -
rxn04047_c0: precorrin-3B C17-methyltransferase | S-Adenosyl-L-methionine + Cobalt-precorrin 3 <-> S-Adenosyl-homocysteine + Cobalt-precorrin 4 | cytosol | 2.1.1.131 | scaffold00004_98182_99528 | -
rxn04048_c0: cobalt-precorrin-4 methyltransferase | S-Adenosyl-L-methionine + Cobalt-precorrin 4 -> H+ + S-Adenosyl-homocysteine + Cobalt-precorrin 5 | cytosol | 2.1.1.133 | scaffold00004_101862_102599 | -
rxn04052_c0: precorrin-8X methylmutase | Cobalt-precorrin 8 -> Cobyrinate | cytosol | 5.4.99.61, 5.4.1.2 | scaffold00004_98170_99540 | -

Genes: scaffold00004_98170_99540, scaffold00004_98182_99528, scaffold00004_101862_102599